SRR9206387.asm1 (Gibbons-Lab/2021_microbiome_course_data): Carbohydrate Metabolism
Organism: an organism or community that the file does not name
6 reactions and 3 genes.
The model file names no subsystems; reactions are grouped by the subsystem or pathway that their identifiers have in BiGG, VMH, KEGG or MetaCyc, so a group may be only a fragment of its pathway.

- Acetate + ATP -> Acetyl adenylate + Diphosphate in the cytosol. Acetate CoA ligase AMP-forming, encoded by k141_80_264.
- Acetyl adenylate + CoA <-> Acetyl-CoA + AMP in the cytosol. Acetyl adenylate CoA ligase AMP-forming, encoded by k141_80_264.
- D-Glucose <-> Beta-D-Glucose in the cytosol. Alpha-D-Glucose 1-epimerase, no gene assigned.
- ATP + Beta-D-Glucose -> ADP + Beta D glucose 6 phosphate + H+ in the cytosol. ATP D-glucose 6-phosphotransferase, encoded by k141_80_228.
- Alpha D-glucose <-> D-Glucose in the cytosol. Aldose 1-epimerase (EC 5.1.3.3), encoded by k141_53_52.
- ATP + D-Glucose -> ADP + D-Glucose 6-phosphate + H+ in the cytosol. Hexokinase (D-glucose:ATP), encoded by k141_80_228.